cochliobolus_maize_leaf_community (niazchebuet/mazie_CH): Reactions with no subsystem (part 27 of 95)
Organism: an organism or community that the file does not name
2349 reactions and 3344 genes.

863. MR00289[q]
   3-Methoxy-4-Hydroxyphenylethyleneglycol + NAD ⇌ 3-Methoxy-4-Hydroxyphenylglycolaldehyde + NADH + H+  (q)
   Genes: GRMZM2G070279 or GRMZM2G002304 or GRMZM2G070279 or GRMZM2G344911 or GRMZM2G070279 or GRMZM2G445384 or GRMZM2G070279 or GRMZM2G018251 or GRMZM2G070279 or GRMZM2G316789 or GRMZM2G070279 or GRMZM2G374313 or GRMZM2G070279 or GRMZM2G097981 or GRMZM2G070279 or GRMZM2G000586 or GRMZM2G070279 or GRMZM2G403313 or GRMZM2G070279 or GRMZM2G152258 or GRMZM2G070279 or GRMZM2G358051 or GRMZM2G070279 or GRMZM2G135277 or GRMZM2G070279 or GRMZM2G118183 or GRMZM2G070279 or GRMZM2G416110 or GRMZM2G070279 or GRMZM2G099696 or GRMZM2G070279 or GRMZM2G025243 or GRMZM2G070279 or GRMZM2G059361 or GRMZM2G070279 or GRMZM5G853065 or GRMZM2G070279 or GRMZM2G141256 or GRMZM2G070279 or GRMZM2G128577 or GRMZM2G070279 or GRMZM2G308351 or GRMZM2G070279 or GRMZM2G109743 or GRMZM2G070279 or GRMZM2G053958 or GRMZM2G070279 or GRMZM2G147191 or GRMZM2G070279 or GRMZM2G076981 or GRMZM2G070279 or GRMZM2G006119 or GRMZM2G070279 or GRMZM2G025885 or GRMZM2G070279 or GRMZM2G018037 or GRMZM2G070279 or GRMZM2G041694 or GRMZM2G070279 or sca1 or GRMZM2G070279 or gpm720 or GRMZM2G070279 or GRMZM2G043602 or GRMZM2G070279 or GRMZM2G128146 or GRMZM2G070279 or gl8 or GRMZM2G070279 or fdh1 or GRMZM2G070279 or adh2 or GRMZM2G070279 or GRMZM2G047800 or GRMZM2G070279 or GRMZM2G087323 or GRMZM2G070279 or GRMZM2G149272 or GRMZM2G070279 or GRMZM2G005107 or GRMZM2G070279 or GRMZM2G065171 or GRMZM2G070279 or GRMZM2G108338 or GRMZM2G070279 or GRMZM2G351023 or GRMZM2G070279 or GRMZM2G069523 or GRMZM2G070279 or GRMZM2G003692 or GRMZM2G070279 or GRMZM2G308463 or GRMZM2G070279 or GRMZM2G066840 or GRMZM2G070279 or GRMZM2G154007 or GRMZM2G070279 or GRMZM2G397055 or GRMZM2G070279 or GRMZM2G141799 or GRMZM2G070279 or ts2 or GRMZM2G070279 or GRMZM2G464885 or GRMZM2G070279 or GRMZM2G152981 or GRMZM2G070279 or GRMZM2G152975 or GRMZM2G070279 or GRMZM2G115442 or GRMZM2G070279 or adh1 or GRMZM2G070279 or GRMZM2G156739 or GRMZM2G002304 or GRMZM2G344911 or GRMZM2G002304 or GRMZM2G445384 or GRMZM2G002304 or GRMZM2G018251 or GRMZM2G002304 or GRMZM2G316789 or GRMZM2G002304 or GRMZM2G374313 or GRMZM2G002304 or GRMZM2G097981 or GRMZM2G002304 or GRMZM2G000586 or GRMZM2G002304 or GRMZM2G403313 or GRMZM2G002304 or GRMZM2G152258 or GRMZM2G002304 or GRMZM2G358051 or GRMZM2G002304 or GRMZM2G135277 or GRMZM2G002304 or GRMZM2G118183 or GRMZM2G002304 or GRMZM2G416110 or GRMZM2G002304 or GRMZM2G099696 or GRMZM2G002304 or GRMZM2G025243 or GRMZM2G002304 or GRMZM2G059361 or GRMZM2G002304 or GRMZM5G853065 or GRMZM2G002304 or GRMZM2G141256 or GRMZM2G002304 or GRMZM2G128577 or GRMZM2G002304 or GRMZM2G308351 or GRMZM2G002304 or GRMZM2G109743 or GRMZM2G002304 or GRMZM2G053958 or GRMZM2G002304 or GRMZM2G147191 or GRMZM2G002304 or GRMZM2G076981 or GRMZM2G002304 or GRMZM2G006119 or GRMZM2G002304 or GRMZM2G025885 or GRMZM2G002304 or GRMZM2G018037 or GRMZM2G002304 or GRMZM2G041694 or GRMZM2G002304 or sca1 or GRMZM2G002304 or gpm720 or GRMZM2G002304 or GRMZM2G043602 or GRMZM2G002304 or GRMZM2G128146 or GRMZM2G002304 or gl8 or GRMZM2G002304 or fdh1 or GRMZM2G002304 or adh2 or GRMZM2G002304 or GRMZM2G047800 or GRMZM2G002304 or GRMZM2G087323 or GRMZM2G002304 or GRMZM2G149272 or GRMZM2G002304 or GRMZM2G005107 or GRMZM2G002304 or GRMZM2G065171 or GRMZM2G002304 or GRMZM2G108338 or GRMZM2G002304 or GRMZM2G351023 or GRMZM2G002304 or GRMZM2G069523 or GRMZM2G002304 or GRMZM2G003692 or GRMZM2G002304 or GRMZM2G308463 or GRMZM2G002304 or GRMZM2G066840 or GRMZM2G002304 or GRMZM2G154007 or GRMZM2G002304 or GRMZM2G397055 or GRMZM2G002304 or GRMZM2G141799 or GRMZM2G002304 or ts2 or GRMZM2G002304 or GRMZM2G464885 or GRMZM2G002304 or GRMZM2G152981 or GRMZM2G002304 or GRMZM2G152975 or GRMZM2G002304 or GRMZM2G115442 or GRMZM2G002304 or adh1 or GRMZM2G002304 or GRMZM2G156739 or GRMZM2G344911 or GRMZM2G445384 or GRMZM2G344911 or GRMZM2G018251 or GRMZM2G344911 or GRMZM2G316789 or GRMZM2G344911 or GRMZM2G374313 or GRMZM2G344911 or GRMZM2G097981 or GRMZM2G344911 or GRMZM2G000586 or GRMZM2G344911 or GRMZM2G403313 or GRMZM2G344911 or GRMZM2G152258 or GRMZM2G344911 or GRMZM2G358051 or GRMZM2G344911 or GRMZM2G135277 or GRMZM2G344911 or GRMZM2G118183 or GRMZM2G344911 or GRMZM2G416110 or GRMZM2G344911 or GRMZM2G099696 or GRMZM2G344911 or GRMZM2G025243 or GRMZM2G344911 or GRMZM2G059361 or GRMZM2G344911 or GRMZM5G853065 or GRMZM2G344911 or GRMZM2G141256 or GRMZM2G344911 or GRMZM2G128577 or GRMZM2G344911 or GRMZM2G308351 or GRMZM2G344911 or GRMZM2G109743 or GRMZM2G344911 or GRMZM2G053958 or GRMZM2G344911 or GRMZM2G147191 or GRMZM2G344911 or GRMZM2G076981 or GRMZM2G344911 or GRMZM2G006119 or GRMZM2G344911 or GRMZM2G025885 or GRMZM2G344911 or GRMZM2G018037 or GRMZM2G344911 or GRMZM2G041694 or GRMZM2G344911 or sca1 or GRMZM2G344911 or gpm720 or GRMZM2G344911 or GRMZM2G043602 or GRMZM2G344911 or GRMZM2G128146 or GRMZM2G344911 or gl8 or GRMZM2G344911 or fdh1 or GRMZM2G344911 or adh2 or GRMZM2G344911 or GRMZM2G047800 or GRMZM2G344911 or GRMZM2G087323 or GRMZM2G344911 or GRMZM2G149272 or GRMZM2G344911 or GRMZM2G005107 or GRMZM2G344911 or GRMZM2G065171 or GRMZM2G344911 or GRMZM2G108338 or GRMZM2G344911 or GRMZM2G351023 or GRMZM2G344911 or GRMZM2G069523 or GRMZM2G344911 or GRMZM2G003692 or GRMZM2G344911 or GRMZM2G308463 or GRMZM2G344911 or GRMZM2G066840 or GRMZM2G344911 or GRMZM2G154007 or GRMZM2G344911 or GRMZM2G397055 or GRMZM2G344911 or GRMZM2G141799 or GRMZM2G344911 or ts2 or GRMZM2G344911 or GRMZM2G464885 or GRMZM2G344911 or GRMZM2G152981 or GRMZM2G344911 or GRMZM2G152975 or GRMZM2G344911 or GRMZM2G115442 or GRMZM2G344911 or adh1 or GRMZM2G344911 or GRMZM2G156739 or GRMZM2G445384 or GRMZM2G018251 or GRMZM2G445384 or GRMZM2G316789 or GRMZM2G445384 or GRMZM2G374313 or GRMZM2G445384 or GRMZM2G097981 or GRMZM2G445384 or GRMZM2G000586 or GRMZM2G445384 or GRMZM2G403313 or GRMZM2G445384 or GRMZM2G152258 or GRMZM2G445384 or GRMZM2G358051 or GRMZM2G445384 or GRMZM2G135277 or GRMZM2G445384 or GRMZM2G118183 or GRMZM2G445384 or GRMZM2G416110 or GRMZM2G445384 or GRMZM2G099696 or GRMZM2G445384 or GRMZM2G025243 or GRMZM2G445384 or GRMZM2G059361 or GRMZM2G445384 or GRMZM5G853065 or GRMZM2G445384 or GRMZM2G141256 or GRMZM2G445384 or GRMZM2G128577 or GRMZM2G445384 or GRMZM2G308351 or GRMZM2G445384 or GRMZM2G109743 or GRMZM2G445384 or GRMZM2G053958 or GRMZM2G445384 or GRMZM2G147191 or GRMZM2G445384 or GRMZM2G076981 or GRMZM2G445384 or GRMZM2G006119 or GRMZM2G445384 or GRMZM2G025885 or GRMZM2G445384 or GRMZM2G018037 or GRMZM2G445384 or GRMZM2G041694 or GRMZM2G445384 or sca1 or GRMZM2G445384 or gpm720 or GRMZM2G445384 or GRMZM2G043602 or GRMZM2G445384 or GRMZM2G128146 or GRMZM2G445384 or gl8 or GRMZM2G445384 or fdh1 or GRMZM2G445384 or adh2 or GRMZM2G445384 or GRMZM2G047800 or GRMZM2G445384 or GRMZM2G087323 or GRMZM2G445384 or GRMZM2G149272 or GRMZM2G445384 or GRMZM2G005107 or GRMZM2G445384 or GRMZM2G065171 or GRMZM2G445384 or GRMZM2G108338 or GRMZM2G445384 or GRMZM2G351023 or GRMZM2G445384 or GRMZM2G069523 or GRMZM2G445384 or GRMZM2G003692 or GRMZM2G445384 or GRMZM2G308463 or GRMZM2G445384 or GRMZM2G066840 or GRMZM2G445384 or GRMZM2G154007 or GRMZM2G445384 or GRMZM2G397055 or GRMZM2G445384 or GRMZM2G141799 or GRMZM2G445384 or ts2 or GRMZM2G445384 or GRMZM2G464885 or GRMZM2G445384 or GRMZM2G152981 or GRMZM2G445384 or GRMZM2G152975 or GRMZM2G445384 or GRMZM2G115442 or GRMZM2G445384 or adh1 or GRMZM2G445384 or GRMZM2G156739 or GRMZM2G018251 or GRMZM2G316789 or GRMZM2G018251 or GRMZM2G374313 or GRMZM2G018251 or GRMZM2G097981 or GRMZM2G018251 or GRMZM2G000586 or GRMZM2G018251 or GRMZM2G403313 or GRMZM2G018251 or GRMZM2G152258 or GRMZM2G018251 or GRMZM2G358051 or GRMZM2G018251 or GRMZM2G135277 or GRMZM2G018251 or GRMZM2G118183 or GRMZM2G018251 or GRMZM2G416110 or GRMZM2G018251 or GRMZM2G099696 or GRMZM2G018251 or GRMZM2G025243 or GRMZM2G018251 or GRMZM2G059361 or GRMZM2G018251 or GRMZM5G853065 or GRMZM2G018251 or GRMZM2G141256 or GRMZM2G018251 or GRMZM2G128577 or GRMZM2G018251 or GRMZM2G308351 or GRMZM2G018251 or GRMZM2G109743 or GRMZM2G018251 or GRMZM2G053958 or GRMZM2G018251 or GRMZM2G147191 or GRMZM2G018251 or GRMZM2G076981 or GRMZM2G018251 or GRMZM2G006119 or GRMZM2G018251 or GRMZM2G025885 or GRMZM2G018251 or GRMZM2G018037 or GRMZM2G018251 or GRMZM2G041694 or GRMZM2G018251 or sca1 or GRMZM2G018251 or gpm720 or GRMZM2G018251 or GRMZM2G043602 or GRMZM2G018251 or GRMZM2G128146 or GRMZM2G018251 or gl8 or GRMZM2G018251 or fdh1 or GRMZM2G018251 or adh2 or GRMZM2G018251 or GRMZM2G047800 or GRMZM2G018251 or GRMZM2G087323 or GRMZM2G018251 or GRMZM2G149272 or GRMZM2G018251 or GRMZM2G005107 or GRMZM2G018251 or GRMZM2G065171 or GRMZM2G018251 or GRMZM2G108338 or GRMZM2G018251 or GRMZM2G351023 or GRMZM2G018251 or GRMZM2G069523 or GRMZM2G018251 or GRMZM2G003692 or GRMZM2G018251 or GRMZM2G308463 or GRMZM2G018251 or GRMZM2G066840 or GRMZM2G018251 or GRMZM2G154007 or GRMZM2G018251 or GRMZM2G397055 or GRMZM2G018251 or GRMZM2G141799 or GRMZM2G018251 or ts2 or GRMZM2G018251 or GRMZM2G464885 or GRMZM2G018251 or GRMZM2G152981 or GRMZM2G018251 or GRMZM2G152975 or GRMZM2G018251 or GRMZM2G115442 or GRMZM2G018251 or adh1 or GRMZM2G018251 or GRMZM2G156739 or GRMZM2G316789 or GRMZM2G374313 or GRMZM2G316789 or GRMZM2G097981 or GRMZM2G316789 or GRMZM2G000586 or GRMZM2G316789 or GRMZM2G403313 or GRMZM2G316789 or GRMZM2G152258 or GRMZM2G316789 or GRMZM2G358051 or GRMZM2G316789 or GRMZM2G135277 or GRMZM2G316789 or GRMZM2G118183 or GRMZM2G316789 or GRMZM2G416110 or GRMZM2G316789 or GRMZM2G099696 or GRMZM2G316789 or GRMZM2G025243 or GRMZM2G316789 or GRMZM2G059361 or GRMZM2G316789 or GRMZM5G853065 or GRMZM2G316789 or GRMZM2G141256 or GRMZM2G316789 or GRMZM2G128577 or GRMZM2G316789 or GRMZM2G308351 or GRMZM2G316789 or GRMZM2G109743 or GRMZM2G316789 or GRMZM2G053958 or GRMZM2G316789 or GRMZM2G147191 or GRMZM2G316789 or GRMZM2G076981 or GRMZM2G316789 or GRMZM2G006119 or GRMZM2G316789 or GRMZM2G025885 or GRMZM2G316789 or GRMZM2G018037 or GRMZM2G316789 or GRMZM2G041694 or GRMZM2G316789 or sca1 or GRMZM2G316789 or gpm720 or GRMZM2G316789 or GRMZM2G043602 or GRMZM2G316789 or GRMZM2G128146 or GRMZM2G316789 or gl8 or GRMZM2G316789 or fdh1 or GRMZM2G316789 or adh2 or GRMZM2G316789 or GRMZM2G047800 or GRMZM2G316789 or GRMZM2G087323 or GRMZM2G316789 or GRMZM2G149272 or GRMZM2G316789 or GRMZM2G005107 or GRMZM2G316789 or GRMZM2G065171 or GRMZM2G316789 or GRMZM2G108338 or GRMZM2G316789 or GRMZM2G351023 or GRMZM2G316789 or GRMZM2G069523 or GRMZM2G316789 or GRMZM2G003692 or GRMZM2G316789 or GRMZM2G308463 or GRMZM2G316789 or GRMZM2G066840 or GRMZM2G316789 or GRMZM2G154007 or GRMZM2G316789 or GRMZM2G397055 or GRMZM2G316789 or GRMZM2G141799 or GRMZM2G316789 or ts2 or GRMZM2G316789 or GRMZM2G464885 or GRMZM2G316789 or GRMZM2G152981 or GRMZM2G316789 or GRMZM2G152975 or GRMZM2G316789 or GRMZM2G115442 or GRMZM2G316789 or adh1 or GRMZM2G316789 or GRMZM2G156739 or GRMZM2G374313 or GRMZM2G097981 or GRMZM2G374313 or GRMZM2G000586 or GRMZM2G374313 or GRMZM2G403313 or GRMZM2G374313 or GRMZM2G152258 or GRMZM2G374313 or GRMZM2G358051 or GRMZM2G374313 or GRMZM2G135277 or GRMZM2G374313 or GRMZM2G118183 or GRMZM2G374313 or GRMZM2G416110 or GRMZM2G374313 or GRMZM2G099696 or GRMZM2G374313 or GRMZM2G025243 or GRMZM2G374313 or GRMZM2G059361 or GRMZM2G374313 or GRMZM5G853065 or GRMZM2G374313 or GRMZM2G141256 or GRMZM2G374313 or GRMZM2G128577 or GRMZM2G374313 or GRMZM2G308351 or GRMZM2G374313 or GRMZM2G109743 or GRMZM2G374313 or GRMZM2G053958 or GRMZM2G374313 or GRMZM2G147191 or GRMZM2G374313 or GRMZM2G076981 or GRMZM2G374313 or GRMZM2G006119 or GRMZM2G374313 or GRMZM2G025885 or GRMZM2G374313 or GRMZM2G018037 or GRMZM2G374313 or GRMZM2G041694 or GRMZM2G374313 or sca1 or GRMZM2G374313 or gpm720 or GRMZM2G374313 or GRMZM2G043602 or GRMZM2G374313 or GRMZM2G128146 or GRMZM2G374313 or gl8 or GRMZM2G374313 or fdh1 or GRMZM2G374313 or adh2 or GRMZM2G374313 or GRMZM2G047800 or GRMZM2G374313 or GRMZM2G087323 or GRMZM2G374313 or GRMZM2G149272 or GRMZM2G374313 or GRMZM2G005107 or GRMZM2G374313 or GRMZM2G065171 or GRMZM2G374313 or GRMZM2G108338 or GRMZM2G374313 or GRMZM2G351023 or GRMZM2G374313 or GRMZM2G069523 or GRMZM2G374313 or GRMZM2G003692 or GRMZM2G374313 or GRMZM2G308463 or GRMZM2G374313 or GRMZM2G066840 or GRMZM2G374313 or GRMZM2G154007 or GRMZM2G374313 or GRMZM2G397055 or GRMZM2G374313 or GRMZM2G141799 or GRMZM2G374313 or ts2 or GRMZM2G374313 or GRMZM2G464885 or GRMZM2G374313 or GRMZM2G152981 or GRMZM2G374313 or GRMZM2G152975 or GRMZM2G374313 or GRMZM2G115442 or GRMZM2G374313 or adh1 or GRMZM2G374313 or GRMZM2G156739 or GRMZM2G097981 or GRMZM2G000586 or GRMZM2G097981 or GRMZM2G403313 or GRMZM2G097981 or GRMZM2G152258 or GRMZM2G097981 or GRMZM2G358051 or GRMZM2G097981 or GRMZM2G135277 or GRMZM2G097981 or GRMZM2G118183 or GRMZM2G097981 or GRMZM2G416110 or GRMZM2G097981 or GRMZM2G099696 or GRMZM2G097981 or GRMZM2G025243 or GRMZM2G097981 or GRMZM2G059361 or GRMZM2G097981 or GRMZM5G853065 or GRMZM2G097981 or GRMZM2G141256 or GRMZM2G097981 or GRMZM2G128577 or GRMZM2G097981 or GRMZM2G308351 or GRMZM2G097981 or GRMZM2G109743 or GRMZM2G097981 or GRMZM2G053958 or GRMZM2G097981 or GRMZM2G147191 or GRMZM2G097981 or GRMZM2G076981 or GRMZM2G097981 or GRMZM2G006119 or GRMZM2G097981 or GRMZM2G025885 or GRMZM2G097981 or GRMZM2G018037 or GRMZM2G097981 or GRMZM2G041694 or GRMZM2G097981 or sca1 or GRMZM2G097981 or gpm720 or GRMZM2G097981 or GRMZM2G043602 or GRMZM2G097981 or GRMZM2G128146 or GRMZM2G097981 or gl8 or GRMZM2G097981 or fdh1 or GRMZM2G097981 or adh2 or GRMZM2G097981 or GRMZM2G047800 or GRMZM2G097981 or GRMZM2G087323 or GRMZM2G097981 or GRMZM2G149272 or GRMZM2G097981 or GRMZM2G005107 or GRMZM2G097981 or GRMZM2G065171 or GRMZM2G097981 or GRMZM2G108338 or GRMZM2G097981 or GRMZM2G351023 or GRMZM2G097981 or GRMZM2G069523 or GRMZM2G097981 or GRMZM2G003692 or GRMZM2G097981 or GRMZM2G308463 or GRMZM2G097981 or GRMZM2G066840 or GRMZM2G097981 or GRMZM2G154007 or GRMZM2G097981 or GRMZM2G397055 or GRMZM2G097981 or GRMZM2G141799 or GRMZM2G097981 or ts2 or GRMZM2G097981 or GRMZM2G464885 or GRMZM2G097981 or GRMZM2G152981 or GRMZM2G097981 or GRMZM2G152975 or GRMZM2G097981 or GRMZM2G115442 or GRMZM2G097981 or adh1 or GRMZM2G097981 or GRMZM2G156739 or GRMZM2G000586 or GRMZM2G403313 or GRMZM2G000586 or GRMZM2G152258 or GRMZM2G000586 or GRMZM2G358051 or GRMZM2G000586 or GRMZM2G135277 or GRMZM2G000586 or GRMZM2G118183 or GRMZM2G000586 or GRMZM2G416110 or GRMZM2G000586 or GRMZM2G099696 or GRMZM2G000586 or GRMZM2G025243 or GRMZM2G000586 or GRMZM2G059361 or GRMZM2G000586 or GRMZM5G853065 or GRMZM2G000586 or GRMZM2G141256 or GRMZM2G000586 or GRMZM2G128577 or GRMZM2G000586 or GRMZM2G308351 or GRMZM2G000586 or GRMZM2G109743 or GRMZM2G000586 or GRMZM2G053958 or GRMZM2G000586 or GRMZM2G147191 or GRMZM2G000586 or GRMZM2G076981 or GRMZM2G000586 or GRMZM2G006119 or GRMZM2G000586 or GRMZM2G025885 or GRMZM2G000586 or GRMZM2G018037 or GRMZM2G000586 or GRMZM2G041694 or GRMZM2G000586 or sca1 or GRMZM2G000586 or gpm720 or GRMZM2G000586 or GRMZM2G043602 or GRMZM2G000586 or GRMZM2G128146 or GRMZM2G000586 or gl8 or GRMZM2G000586 or fdh1 or GRMZM2G000586 or adh2 or GRMZM2G000586 or GRMZM2G047800 or GRMZM2G000586 or GRMZM2G087323 or GRMZM2G000586 or GRMZM2G149272 or GRMZM2G000586 or GRMZM2G005107 or GRMZM2G000586 or GRMZM2G065171 or GRMZM2G000586 or GRMZM2G108338 or GRMZM2G000586 or GRMZM2G351023 or GRMZM2G000586 or GRMZM2G069523 or GRMZM2G000586 or GRMZM2G003692 or GRMZM2G000586 or GRMZM2G308463 or GRMZM2G000586 or GRMZM2G066840 or GRMZM2G000586 or GRMZM2G154007 or GRMZM2G000586 or GRMZM2G397055 or GRMZM2G000586 or GRMZM2G141799 or GRMZM2G000586 or ts2 or GRMZM2G000586 or GRMZM2G464885 or GRMZM2G000586 or GRMZM2G152981 or GRMZM2G000586 or GRMZM2G152975 or GRMZM2G000586 or GRMZM2G115442 or GRMZM2G000586 or adh1 or GRMZM2G000586 or GRMZM2G156739 or GRMZM2G403313 or GRMZM2G152258 or GRMZM2G403313 or GRMZM2G358051 or GRMZM2G403313 or GRMZM2G135277 or GRMZM2G403313 or GRMZM2G118183 or GRMZM2G403313 or GRMZM2G416110 or GRMZM2G403313 or GRMZM2G099696 or GRMZM2G403313 or GRMZM2G025243 or GRMZM2G403313 or GRMZM2G059361 or GRMZM2G403313 or GRMZM5G853065 or GRMZM2G403313 or GRMZM2G141256 or GRMZM2G403313 or GRMZM2G128577 or GRMZM2G403313 or GRMZM2G308351 or GRMZM2G403313 or GRMZM2G109743 or GRMZM2G403313 or GRMZM2G053958 or GRMZM2G403313 or GRMZM2G147191 or GRMZM2G403313 or GRMZM2G076981 or GRMZM2G403313 or GRMZM2G006119 or GRMZM2G403313 or GRMZM2G025885 or GRMZM2G403313 or GRMZM2G018037 or GRMZM2G403313 or GRMZM2G041694 or GRMZM2G403313 or sca1 or GRMZM2G403313 or gpm720 or GRMZM2G403313 or GRMZM2G043602 or GRMZM2G403313 or GRMZM2G128146 or GRMZM2G403313 or gl8 or GRMZM2G403313 or fdh1 or GRMZM2G403313 or adh2 or GRMZM2G403313 or GRMZM2G047800 or GRMZM2G403313 or GRMZM2G087323 or GRMZM2G403313 or GRMZM2G149272 or GRMZM2G403313 or GRMZM2G005107 or GRMZM2G403313 or GRMZM2G065171 or GRMZM2G403313 or GRMZM2G108338 or GRMZM2G403313 or GRMZM2G351023 or GRMZM2G403313 or GRMZM2G069523 or GRMZM2G403313 or GRMZM2G003692 or GRMZM2G403313 or GRMZM2G308463 or GRMZM2G403313 or GRMZM2G066840 or GRMZM2G403313 or GRMZM2G154007 or GRMZM2G403313 or GRMZM2G397055 or GRMZM2G403313 or GRMZM2G141799 or GRMZM2G403313 or ts2 or GRMZM2G403313 or GRMZM2G464885 or GRMZM2G403313 or GRMZM2G152981 or GRMZM2G403313 or GRMZM2G152975 or GRMZM2G403313 or GRMZM2G115442 or GRMZM2G403313 or adh1 or GRMZM2G403313 or GRMZM2G156739 or GRMZM2G152258 or GRMZM2G358051 or GRMZM2G152258 or GRMZM2G135277 or GRMZM2G152258 or GRMZM2G118183 or GRMZM2G152258 or GRMZM2G416110 or GRMZM2G152258 or GRMZM2G099696 or GRMZM2G152258 or GRMZM2G025243 or GRMZM2G152258 or GRMZM2G059361 or GRMZM2G152258 or GRMZM5G853065 or GRMZM2G152258 or GRMZM2G141256 or GRMZM2G152258 or GRMZM2G128577 or GRMZM2G152258 or GRMZM2G308351 or GRMZM2G152258 or GRMZM2G109743 or GRMZM2G152258 or GRMZM2G053958 or GRMZM2G152258 or GRMZM2G147191 or GRMZM2G152258 or GRMZM2G076981 or GRMZM2G152258 or GRMZM2G006119 or GRMZM2G152258 or GRMZM2G025885 or GRMZM2G152258 or GRMZM2G018037 or GRMZM2G152258 or GRMZM2G041694 or GRMZM2G152258 or sca1 or GRMZM2G152258 or gpm720 or GRMZM2G152258 or GRMZM2G043602 or GRMZM2G152258 or GRMZM2G128146 or GRMZM2G152258 or gl8 or GRMZM2G152258 or fdh1 or GRMZM2G152258 or adh2 or GRMZM2G152258 or GRMZM2G047800 or GRMZM2G152258 or GRMZM2G087323 or GRMZM2G152258 or GRMZM2G149272 or GRMZM2G152258 or GRMZM2G005107 or GRMZM2G152258 or GRMZM2G065171 or GRMZM2G152258 or GRMZM2G108338 or GRMZM2G152258 or GRMZM2G351023 or GRMZM2G152258 or GRMZM2G069523 or GRMZM2G152258 or GRMZM2G003692 or GRMZM2G152258 or GRMZM2G308463 or GRMZM2G152258 or GRMZM2G066840 or GRMZM2G152258 or GRMZM2G154007 or GRMZM2G152258 or GRMZM2G397055 or GRMZM2G152258 or GRMZM2G141799 or GRMZM2G152258 or ts2 or GRMZM2G152258 or GRMZM2G464885 or GRMZM2G152258 or GRMZM2G152981 or GRMZM2G152258 or GRMZM2G152975 or GRMZM2G152258 or GRMZM2G115442 or GRMZM2G152258 or adh1 or GRMZM2G152258 or GRMZM2G156739 or GRMZM2G358051 or GRMZM2G135277 or GRMZM2G358051 or GRMZM2G118183 or GRMZM2G358051 or GRMZM2G416110 or GRMZM2G358051 or GRMZM2G099696 or GRMZM2G358051 or GRMZM2G025243 or GRMZM2G358051 or GRMZM2G059361 or GRMZM2G358051 or GRMZM5G853065 or GRMZM2G358051 or GRMZM2G141256 or GRMZM2G358051 or GRMZM2G128577 or GRMZM2G358051 or GRMZM2G308351 or GRMZM2G358051 or GRMZM2G109743 or GRMZM2G358051 or GRMZM2G053958 or GRMZM2G358051 or GRMZM2G147191 or GRMZM2G358051 or GRMZM2G076981 or GRMZM2G358051 or GRMZM2G006119 or GRMZM2G358051 or GRMZM2G025885 or GRMZM2G358051 or GRMZM2G018037 or GRMZM2G358051 or GRMZM2G041694 or GRMZM2G358051 or sca1 or GRMZM2G358051 or gpm720 or GRMZM2G358051 or GRMZM2G043602 or GRMZM2G358051 or GRMZM2G128146 or GRMZM2G358051 or gl8 or GRMZM2G358051 or fdh1 or GRMZM2G358051 or adh2 or GRMZM2G358051 or GRMZM2G047800 or GRMZM2G358051 or GRMZM2G087323 or GRMZM2G358051 or GRMZM2G149272 or GRMZM2G358051 or GRMZM2G005107 or GRMZM2G358051 or GRMZM2G065171 or GRMZM2G358051 or GRMZM2G108338 or GRMZM2G358051 or GRMZM2G351023 or GRMZM2G358051 or GRMZM2G069523 or GRMZM2G358051 or GRMZM2G003692 or GRMZM2G358051 or GRMZM2G308463 or GRMZM2G358051 or GRMZM2G066840 or GRMZM2G358051 or GRMZM2G154007 or GRMZM2G358051 or GRMZM2G397055 or GRMZM2G358051 or GRMZM2G141799 or GRMZM2G358051 or ts2 or GRMZM2G358051 or GRMZM2G464885 or GRMZM2G358051 or GRMZM2G152981 or GRMZM2G358051 or GRMZM2G152975 or GRMZM2G358051 or GRMZM2G115442 or GRMZM2G358051 or adh1 or GRMZM2G358051 or GRMZM2G156739 or GRMZM2G135277 or GRMZM2G118183 or GRMZM2G135277 or GRMZM2G416110 or GRMZM2G135277 or GRMZM2G099696 or GRMZM2G135277 or GRMZM2G025243 or GRMZM2G135277 or GRMZM2G059361 or GRMZM2G135277 or GRMZM5G853065 or GRMZM2G135277 or GRMZM2G141256 or GRMZM2G135277 or GRMZM2G128577 or GRMZM2G135277 or GRMZM2G308351 or GRMZM2G135277 or GRMZM2G109743 or GRMZM2G135277 or GRMZM2G053958 or GRMZM2G135277 or GRMZM2G147191 or GRMZM2G135277 or GRMZM2G076981 or GRMZM2G135277 or GRMZM2G006119 or GRMZM2G135277 or GRMZM2G025885 or GRMZM2G135277 or GRMZM2G018037 or GRMZM2G135277 or GRMZM2G041694 or GRMZM2G135277 or sca1 or GRMZM2G135277 or gpm720 or GRMZM2G135277 or GRMZM2G043602 or GRMZM2G135277 or GRMZM2G128146 or GRMZM2G135277 or gl8 or GRMZM2G135277 or fdh1 or GRMZM2G135277 or adh2 or GRMZM2G135277 or GRMZM2G047800 or GRMZM2G135277 or GRMZM2G087323 or GRMZM2G135277 or GRMZM2G149272 or GRMZM2G135277 or GRMZM2G005107 or GRMZM2G135277 or GRMZM2G065171 or GRMZM2G135277 or GRMZM2G108338 or GRMZM2G135277 or GRMZM2G351023 or GRMZM2G135277 or GRMZM2G069523 or GRMZM2G135277 or GRMZM2G003692 or GRMZM2G135277 or GRMZM2G308463 or GRMZM2G135277 or GRMZM2G066840 or GRMZM2G135277 or GRMZM2G154007 or GRMZM2G135277 or GRMZM2G397055 or GRMZM2G135277 or GRMZM2G141799 or GRMZM2G135277 or ts2 or GRMZM2G135277 or GRMZM2G464885 or GRMZM2G135277 or GRMZM2G152981 or GRMZM2G135277 or GRMZM2G152975 or GRMZM2G135277 or GRMZM2G115442 or GRMZM2G135277 or adh1 or GRMZM2G135277 or GRMZM2G156739 or GRMZM2G118183 or GRMZM2G416110 or GRMZM2G118183 or GRMZM2G099696 or GRMZM2G118183 or GRMZM2G025243 or GRMZM2G118183 or GRMZM2G059361 or GRMZM2G118183 or GRMZM5G853065 or GRMZM2G118183 or GRMZM2G141256 or GRMZM2G118183 or GRMZM2G128577 or GRMZM2G118183 or GRMZM2G308351 or GRMZM2G118183 or GRMZM2G109743 or GRMZM2G118183 or GRMZM2G053958 or GRMZM2G118183 or GRMZM2G147191 or GRMZM2G118183 or GRMZM2G076981 or GRMZM2G118183 or GRMZM2G006119 or GRMZM2G118183 or GRMZM2G025885 or GRMZM2G118183 or GRMZM2G018037 or GRMZM2G118183 or GRMZM2G041694 or GRMZM2G118183 or sca1 or GRMZM2G118183 or gpm720 or GRMZM2G118183 or GRMZM2G043602 or GRMZM2G118183 or GRMZM2G128146 or GRMZM2G118183 or gl8 or GRMZM2G118183 or fdh1 or GRMZM2G118183 or adh2 or GRMZM2G118183 or GRMZM2G047800 or GRMZM2G118183 or GRMZM2G087323 or GRMZM2G118183 or GRMZM2G149272 or GRMZM2G118183 or GRMZM2G005107 or GRMZM2G118183 or GRMZM2G065171 or GRMZM2G118183 or GRMZM2G108338 or GRMZM2G118183 or GRMZM2G351023 or GRMZM2G118183 or GRMZM2G069523 or GRMZM2G118183 or GRMZM2G003692 or GRMZM2G118183 or GRMZM2G308463 or GRMZM2G118183 or GRMZM2G066840 or GRMZM2G118183 or GRMZM2G154007 or GRMZM2G118183 or GRMZM2G397055 or GRMZM2G118183 or GRMZM2G141799 or GRMZM2G118183 or ts2 or GRMZM2G118183 or GRMZM2G464885 or GRMZM2G118183 or GRMZM2G152981 or GRMZM2G118183 or GRMZM2G152975 or GRMZM2G118183 or GRMZM2G115442 or GRMZM2G118183 or adh1 or GRMZM2G118183 or GRMZM2G156739 or GRMZM2G416110 or GRMZM2G099696 or GRMZM2G416110 or GRMZM2G025243 or GRMZM2G416110 or GRMZM2G059361 or GRMZM2G416110 or GRMZM5G853065 or GRMZM2G416110 or GRMZM2G141256 or GRMZM2G416110 or GRMZM2G128577 or GRMZM2G416110 or GRMZM2G308351 or GRMZM2G416110 or GRMZM2G109743 or GRMZM2G416110 or GRMZM2G053958 or GRMZM2G416110 or GRMZM2G147191 or GRMZM2G416110 or GRMZM2G076981 or GRMZM2G416110 or GRMZM2G006119 or GRMZM2G416110 or GRMZM2G025885 or GRMZM2G416110 or GRMZM2G018037 or GRMZM2G416110 or GRMZM2G041694 or GRMZM2G416110 or sca1 or GRMZM2G416110 or gpm720 or GRMZM2G416110 or GRMZM2G043602 or GRMZM2G416110 or GRMZM2G128146 or GRMZM2G416110 or gl8 or GRMZM2G416110 or fdh1 or GRMZM2G416110 or adh2 or GRMZM2G416110 or GRMZM2G047800 or GRMZM2G416110 or GRMZM2G087323 or GRMZM2G416110 or GRMZM2G149272 or GRMZM2G416110 or GRMZM2G005107 or GRMZM2G416110 or GRMZM2G065171 or GRMZM2G416110 or GRMZM2G108338 or GRMZM2G416110 or GRMZM2G351023 or GRMZM2G416110 or GRMZM2G069523 or GRMZM2G416110 or GRMZM2G003692 or GRMZM2G416110 or GRMZM2G308463 or GRMZM2G416110 or GRMZM2G066840 or GRMZM2G416110 or GRMZM2G154007 or GRMZM2G416110 or GRMZM2G397055 or GRMZM2G416110 or GRMZM2G141799 or GRMZM2G416110 or ts2 or GRMZM2G416110 or GRMZM2G464885 or GRMZM2G416110 or GRMZM2G152981 or GRMZM2G416110 or GRMZM2G152975 or GRMZM2G416110 or GRMZM2G115442 or GRMZM2G416110 or adh1 or GRMZM2G416110 or GRMZM2G156739 or GRMZM2G099696 or GRMZM2G025243 or GRMZM2G099696 or GRMZM2G059361 or GRMZM2G099696 or GRMZM5G853065 or GRMZM2G099696 or GRMZM2G141256 or GRMZM2G099696 or GRMZM2G128577 or GRMZM2G099696 or GRMZM2G308351 or GRMZM2G099696 or GRMZM2G109743 or GRMZM2G099696 or GRMZM2G053958 or GRMZM2G099696 or GRMZM2G147191 or GRMZM2G099696 or GRMZM2G076981 or GRMZM2G099696 or GRMZM2G006119 or GRMZM2G099696 or GRMZM2G025885 or GRMZM2G099696 or GRMZM2G018037 or GRMZM2G099696 or GRMZM2G041694 or GRMZM2G099696 or sca1 or GRMZM2G099696 or gpm720 or GRMZM2G099696 or GRMZM2G043602 or GRMZM2G099696 or GRMZM2G128146 or GRMZM2G099696 or gl8 or GRMZM2G099696 or fdh1 or GRMZM2G099696 or adh2 or GRMZM2G099696 or GRMZM2G047800 or GRMZM2G099696 or GRMZM2G087323 or GRMZM2G099696 or GRMZM2G149272 or GRMZM2G099696 or GRMZM2G005107 or GRMZM2G099696 or GRMZM2G065171 or GRMZM2G099696 or GRMZM2G108338 or GRMZM2G099696 or GRMZM2G351023 or GRMZM2G099696 or GRMZM2G069523 or GRMZM2G099696 or GRMZM2G003692 or GRMZM2G099696 or GRMZM2G308463 or GRMZM2G099696 or GRMZM2G066840 or GRMZM2G099696 or GRMZM2G154007 or GRMZM2G099696 or GRMZM2G397055 or GRMZM2G099696 or GRMZM2G141799 or GRMZM2G099696 or ts2 or GRMZM2G099696 or GRMZM2G464885 or GRMZM2G099696 or GRMZM2G152981 or GRMZM2G099696 or GRMZM2G152975 or GRMZM2G099696 or GRMZM2G115442 or GRMZM2G099696 or adh1 or GRMZM2G099696 or GRMZM2G156739 or GRMZM2G025243 or GRMZM2G059361 or GRMZM2G025243 or GRMZM5G853065 or GRMZM2G025243 or GRMZM2G141256 or GRMZM2G025243 or GRMZM2G128577 or GRMZM2G025243 or GRMZM2G308351 or GRMZM2G025243 or GRMZM2G109743 or GRMZM2G025243 or GRMZM2G053958 or GRMZM2G025243 or GRMZM2G147191 or GRMZM2G025243 or GRMZM2G076981 or GRMZM2G025243 or GRMZM2G006119 or GRMZM2G025243 or GRMZM2G025885 or GRMZM2G025243 or GRMZM2G018037 or GRMZM2G025243 or GRMZM2G041694 or GRMZM2G025243 or sca1 or GRMZM2G025243 or gpm720 or GRMZM2G025243 or GRMZM2G043602 or GRMZM2G025243 or GRMZM2G128146 or GRMZM2G025243 or gl8 or GRMZM2G025243 or fdh1 or GRMZM2G025243 or adh2 or GRMZM2G025243 or GRMZM2G047800 or GRMZM2G025243 or GRMZM2G087323 or GRMZM2G025243 or GRMZM2G149272 or GRMZM2G025243 or GRMZM2G005107 or GRMZM2G025243 or GRMZM2G065171 or GRMZM2G025243 or GRMZM2G108338 or GRMZM2G025243 or GRMZM2G351023 or GRMZM2G025243 or GRMZM2G069523 or GRMZM2G025243 or GRMZM2G003692 or GRMZM2G025243 or GRMZM2G308463 or GRMZM2G025243 or GRMZM2G066840 or GRMZM2G025243 or GRMZM2G154007 or GRMZM2G025243 or GRMZM2G397055 or GRMZM2G025243 or GRMZM2G141799 or GRMZM2G025243 or ts2 or GRMZM2G025243 or GRMZM2G464885 or GRMZM2G025243 or GRMZM2G152981 or GRMZM2G025243 or GRMZM2G152975 or GRMZM2G025243 or GRMZM2G115442 or GRMZM2G025243 or adh1 or GRMZM2G025243 or GRMZM2G156739 or GRMZM2G059361 or GRMZM5G853065 or GRMZM2G059361 or GRMZM2G141256 or GRMZM2G059361 or GRMZM2G128577 or GRMZM2G059361 or GRMZM2G308351 or GRMZM2G059361 or GRMZM2G109743 or GRMZM2G059361 or GRMZM2G053958 or GRMZM2G059361 or GRMZM2G147191 or GRMZM2G059361 or GRMZM2G076981 or GRMZM2G059361 or GRMZM2G006119 or GRMZM2G059361 or GRMZM2G025885 or GRMZM2G059361 or GRMZM2G018037 or GRMZM2G059361 or GRMZM2G041694 or GRMZM2G059361 or sca1 or GRMZM2G059361 or gpm720 or GRMZM2G059361 or GRMZM2G043602 or GRMZM2G059361 or GRMZM2G128146 or GRMZM2G059361 or gl8 or GRMZM2G059361 or fdh1 or GRMZM2G059361 or adh2 or GRMZM2G059361 or GRMZM2G047800 or GRMZM2G059361 or GRMZM2G087323 or GRMZM2G059361 or GRMZM2G149272 or GRMZM2G059361 or GRMZM2G005107 or GRMZM2G059361 or GRMZM2G065171 or GRMZM2G059361 or GRMZM2G108338 or GRMZM2G059361 or GRMZM2G351023 or GRMZM2G059361 or GRMZM2G069523 or GRMZM2G059361 or GRMZM2G003692 or GRMZM2G059361 or GRMZM2G308463 or GRMZM2G059361 or GRMZM2G066840 or GRMZM2G059361 or GRMZM2G154007 or GRMZM2G059361 or GRMZM2G397055 or GRMZM2G059361 or GRMZM2G141799 or GRMZM2G059361 or ts2 or GRMZM2G059361 or GRMZM2G464885 or GRMZM2G059361 or GRMZM2G152981 or GRMZM2G059361 or GRMZM2G152975 or GRMZM2G059361 or GRMZM2G115442 or GRMZM2G059361 or adh1 or GRMZM2G059361 or GRMZM2G156739 or GRMZM5G853065 or GRMZM2G141256 or GRMZM5G853065 or GRMZM2G128577 or GRMZM5G853065 or GRMZM2G308351 or GRMZM5G853065 or GRMZM2G109743 or GRMZM5G853065 or GRMZM2G053958 or GRMZM5G853065 or GRMZM2G147191 or GRMZM5G853065 or GRMZM2G076981 or GRMZM5G853065 or GRMZM2G006119 or GRMZM5G853065 or GRMZM2G025885 or GRMZM5G853065 or GRMZM2G018037 or GRMZM5G853065 or GRMZM2G041694 or GRMZM5G853065 or sca1 or GRMZM5G853065 or gpm720 or GRMZM5G853065 or GRMZM2G043602 or GRMZM5G853065 or GRMZM2G128146 or GRMZM5G853065 or gl8 or GRMZM5G853065 or fdh1 or GRMZM5G853065 or adh2 or GRMZM5G853065 or GRMZM2G047800 or GRMZM5G853065 or GRMZM2G087323 or GRMZM5G853065 or GRMZM2G149272 or GRMZM5G853065 or GRMZM2G005107 or GRMZM5G853065 or GRMZM2G065171 or GRMZM5G853065 or GRMZM2G108338 or GRMZM5G853065 or GRMZM2G351023 or GRMZM5G853065 or GRMZM2G069523 or GRMZM5G853065 or GRMZM2G003692 or GRMZM5G853065 or GRMZM2G308463 or GRMZM5G853065 or GRMZM2G066840 or GRMZM5G853065 or GRMZM2G154007 or GRMZM5G853065 or GRMZM2G397055 or GRMZM5G853065 or GRMZM2G141799 or GRMZM5G853065 or ts2 or GRMZM5G853065 or GRMZM2G464885 or GRMZM5G853065 or GRMZM2G152981 or GRMZM5G853065 or GRMZM2G152975 or GRMZM5G853065 or GRMZM2G115442 or GRMZM5G853065 or adh1 or GRMZM5G853065 or GRMZM2G156739 or GRMZM2G141256 or GRMZM2G128577 or GRMZM2G141256 or

(continued) GRMZM2G308351 or GRMZM2G141256 or GRMZM2G109743 or GRMZM2G141256 or GRMZM2G053958 or GRMZM2G141256 or GRMZM2G147191 or GRMZM2G141256 or GRMZM2G076981 or GRMZM2G141256 or GRMZM2G006119 or GRMZM2G141256 or GRMZM2G025885 or GRMZM2G141256 or GRMZM2G018037 or GRMZM2G141256 or GRMZM2G041694 or GRMZM2G141256 or sca1 or GRMZM2G141256 or gpm720 or GRMZM2G141256 or GRMZM2G043602 or GRMZM2G141256 or GRMZM2G128146 or GRMZM2G141256 or gl8 or GRMZM2G141256 or fdh1 or GRMZM2G141256 or adh2 or GRMZM2G141256 or GRMZM2G047800 or GRMZM2G141256 or GRMZM2G087323 or GRMZM2G141256 or GRMZM2G149272 or GRMZM2G141256 or GRMZM2G005107 or GRMZM2G141256 or GRMZM2G065171 or GRMZM2G141256 or GRMZM2G108338 or GRMZM2G141256 or GRMZM2G351023 or GRMZM2G141256 or GRMZM2G069523 or GRMZM2G141256 or GRMZM2G003692 or GRMZM2G141256 or GRMZM2G308463 or GRMZM2G141256 or GRMZM2G066840 or GRMZM2G141256 or GRMZM2G154007 or GRMZM2G141256 or GRMZM2G397055 or GRMZM2G141256 or GRMZM2G141799 or GRMZM2G141256 or ts2 or GRMZM2G141256

864. MR00290[s]
   H2O + 1-Phosphatidyl-1D-Myo-Inositol 3,5-Bisphosphate → Orthophosphate + 2 H+ + 1-Phosphatidyl-1D-Myo-Inositol 3-Phosphate  (compartment s)

865. MR00292[c]
   D-Myo-Inositol 4,5-Bisphosphate + ATP ⇌ D-Myo-Inositol 1,4,5-Trisphosphate + ADP + H+  (cytosol)
   Genes: GRMZM2G094666 or GRMZM2G149372 or GRMZM2G094666 or GRMZM2G066735 or GRMZM2G094666 or GRMZM2G368799 or GRMZM2G094666 or GRMZM5G863364 or GRMZM2G149372 or GRMZM2G066735 or GRMZM2G149372 or GRMZM2G368799 or GRMZM2G149372 or GRMZM5G863364 or GRMZM2G066735 or GRMZM2G368799 or GRMZM2G066735 or GRMZM5G863364 or GRMZM2G368799 or GRMZM5G863364

866. MR00292[d]
   D-Myo-Inositol 4,5-Bisphosphate + ATP ⇌ D-Myo-Inositol 1,4,5-Trisphosphate + ADP + H+  (d)
   Genes: GRMZM2G094666 or GRMZM2G149372 or GRMZM2G094666 or GRMZM2G066735 or GRMZM2G094666 or GRMZM2G368799 or GRMZM2G094666 or GRMZM5G863364 or GRMZM2G149372 or GRMZM2G066735 or GRMZM2G149372 or GRMZM2G368799 or GRMZM2G149372 or GRMZM5G863364 or GRMZM2G066735 or GRMZM2G368799 or GRMZM2G066735 or GRMZM5G863364 or GRMZM2G368799 or GRMZM5G863364

867. MR00293[c]
   Myo-Inositol-Monophosphates + H2O ⇌ Orthophosphate + Myo-Inositol  (cytosol)
   Genes: GRMZM2G029731 or GRMZM2G051276 or GRMZM2G029731 or GRMZM2G034417 or GRMZM2G051276 or GRMZM2G034417

868. MR00293[d]
   Myo-Inositol-Monophosphates + H2O ⇌ Orthophosphate + Myo-Inositol  (d)
   Genes: GRMZM2G029731 or GRMZM2G051276 or GRMZM2G029731 or GRMZM2G034417 or GRMZM2G051276 or GRMZM2G034417

869. MR00294[p]
   L-Myo-Inositol 5-Phosphate + H2O ⇌ Myo-Inositol + Orthophosphate  (compartment p)
   Genes: GRMZM2G029731 or GRMZM2G051276

870. MR00295[p]
   1D-myo-inositol (6)-monophosphate + H2O ⇌ Orthophosphate + Myo-Inositol  (compartment p)
   Genes: GRMZM2G029731 or GRMZM2G051276

871. myo-inositol-phosphate phosphohydrolase
   Myo-Inositol Phosphate + H2O ⇌ Orthophosphate + Myo-Inositol  (compartment p)
   Genes: GRMZM2G051276

872. MR00302[x]
   CoA + Fatty Acid + ATP ⇌ Saturated-Fatty-Acyl-CoA + AMP + Diphosphate  (compartment x)
   Genes: GRMZM2G098596 or GRMZM2G176546 or GRMZM2G118286 or GRMZM2G101875 or GRMZM2G002614 or GRMZM2G339336 or GRMZM5G840955 or GRMZM2G059381 or GRMZM2G117064 or GRMZM2G104847 or GRMZM2G145179 or GRMZM2G152127 or GRMZM5G861300 or GRMZM2G014651 or GRMZM2G079236 or GRMZM2G460078

873. MR00303[x]
   Oxygen + Saturated-Fatty-Acyl-CoA → Trans-2,3-Dehydroacyl-CoA + Hydrogen Peroxide  (compartment x)
   Genes: GRMZM5G864319 or GRMZM2G052389 or GRMZM5G864319 or GRMZM2G002959 or GRMZM5G864319 or GRMZM2G099666 or GRMZM5G864319 or GRMZM2G419782 or GRMZM5G864319 or GRMZM5G862219 or GRMZM5G864319 or GRMZM2G014136 or GRMZM5G864319 or GRMZM5G820287 or GRMZM5G864319 or GRMZM2G445791 or GRMZM2G052389 or GRMZM2G002959 or GRMZM2G052389 or GRMZM2G099666 or GRMZM2G052389 or GRMZM2G419782 or GRMZM2G052389 or GRMZM5G862219 or GRMZM2G052389 or GRMZM2G014136 or GRMZM2G052389 or GRMZM5G820287 or GRMZM2G052389 or GRMZM2G445791 or GRMZM2G002959 or GRMZM2G099666 or GRMZM2G002959 or GRMZM2G419782 or GRMZM2G002959 or GRMZM5G862219 or GRMZM2G002959 or GRMZM2G014136 or GRMZM2G002959 or GRMZM5G820287 or GRMZM2G002959 or GRMZM2G445791 or GRMZM2G099666 or GRMZM2G419782 or GRMZM2G099666 or GRMZM5G862219 or GRMZM2G099666 or GRMZM2G014136 or GRMZM2G099666 or GRMZM5G820287 or GRMZM2G099666 or GRMZM2G445791 or GRMZM2G419782 or GRMZM5G862219 or GRMZM2G419782 or GRMZM2G014136 or GRMZM2G419782 or GRMZM5G820287 or GRMZM2G419782 or GRMZM2G445791 or GRMZM5G862219 or GRMZM2G014136 or GRMZM5G862219 or GRMZM5G820287 or GRMZM5G862219 or GRMZM2G445791 or GRMZM2G014136 or GRMZM5G820287 or GRMZM2G014136 or GRMZM2G445791 or GRMZM5G820287 or GRMZM2G445791

874. MR00901[x]
   Saturated-Fatty-Acyl-CoA + NADP ⇌ Trans-2,3-Dehydroacyl-CoA + NADPH  (compartment x)
   Genes: AY106269 or GRMZM2G467242

875. Acyl-CoA oxygen 2-oxidoreductase
   Oxygen + Acyl-CoA ⇌ Hydrogen Peroxide + Trans-2,3-Dehydroacyl-CoA  (compartment x)
   Genes: GRMZM5G864319 or GRMZM2G052389 or GRMZM5G864319 or GRMZM2G002959 or GRMZM5G864319 or GRMZM2G099666 or GRMZM5G864319 or GRMZM2G419782 or GRMZM5G864319 or GRMZM5G862219 or GRMZM5G864319 or GRMZM2G014136 or GRMZM5G864319 or GRMZM5G820287 or GRMZM5G864319 or GRMZM2G445791 or GRMZM2G052389 or GRMZM2G002959 or GRMZM2G052389 or GRMZM2G099666 or GRMZM2G052389 or GRMZM2G419782 or GRMZM2G052389 or GRMZM5G862219 or GRMZM2G052389 or GRMZM2G014136 or GRMZM2G052389 or GRMZM5G820287 or GRMZM2G052389 or GRMZM2G445791 or GRMZM2G002959 or GRMZM2G099666 or GRMZM2G002959 or GRMZM2G419782 or GRMZM2G002959 or GRMZM5G862219 or GRMZM2G002959 or GRMZM2G014136 or GRMZM2G002959 or GRMZM5G820287 or GRMZM2G002959 or GRMZM2G445791 or GRMZM2G099666 or GRMZM2G419782 or GRMZM2G099666 or GRMZM5G862219 or GRMZM2G099666 or GRMZM2G014136 or GRMZM2G099666 or GRMZM5G820287 or GRMZM2G099666 or GRMZM2G445791 or GRMZM2G419782 or GRMZM5G862219 or GRMZM2G419782 or GRMZM2G014136 or GRMZM2G419782 or GRMZM5G820287 or GRMZM2G419782 or GRMZM2G445791 or GRMZM5G862219 or GRMZM2G014136 or GRMZM5G862219 or GRMZM5G820287 or GRMZM5G862219 or GRMZM2G445791 or GRMZM2G014136 or GRMZM5G820287 or GRMZM2G014136 or GRMZM2G445791 or GRMZM5G820287 or GRMZM2G445791

876. MR00304[x]
   NADPH + 4-Coumarate + H+ + Oxygen → NADP + H2O + Caffeate  (compartment x)

877. MR00305[c]
   (R,S)-2,3-butanediol + NAD ⇌ (S)-Acetoin + H+ + NADH  (cytosol)

878. MR00305[d]
   (R,S)-2,3-butanediol + NAD ⇌ (S)-Acetoin + H+ + NADH  (d)

879. MR00306[c]
   6-Deoxocathasterone + Oxygen + H+ + NADPH ⇌ 6-Deoxotyphasterol + H2O + NADP  (cytosol)
   Genes: GRMZM2G032896 or GRMZM2G143235

880. MR00306[d]
   6-Deoxocathasterone + Oxygen + H+ + NADPH ⇌ 6-Deoxotyphasterol + H2O + NADP  (d)
   Genes: GRMZM2G032896 or GRMZM2G143235